2014_11_19_rxns_removed (marichards/methanococcus): Ubiquinone and other terpenoid-quinone biosynthesis
Organism: an organism or community that the file does not name
15 reactions and 8 genes.
The model file names no subsystems; reactions are grouped by the subsystem or pathway that their identifiers have in BiGG, VMH, KEGG or MetaCyc, so a group may be only a fragment of its pathway.

1. L-Tyrosine:2-oxoglutarate aminotransferase (rxn00527_c0), EC 2.6.1.1, 2.6.1.9, 2.6.1.5, 2.6.1.57
   2-Oxoglutarate + L-Tyrosine ⇌ L-Glutamate + p-hydroxyphenylpyruvate  (cytosol)
   Genes: mmp1072 or (mmp1216 and mmp1527)

2. chorismate pyruvate-lyase (4-hydroxybenzoate-forming) (rxn00966_c0), EC 4.1.3.40
   Chorismate → Pyruvate + 4-Hydroxybenzoate  (cytosol)
   Genes: mmp0543

3. Hydroxybenzoate octaprenyltransferase (rxn03893_c0), EC 2.5.1.-
   4-Hydroxybenzoate + Farnesylfarnesylgeraniol → PPi + 3-Octaprenyl-4-hydroxybenzoate  (cytosol)

4. Octaprenyl-hydroxybenzoate decarboxylase (rxn03393_c0), EC 4.1.1.-
   H + 3-Octaprenyl-4-hydroxybenzoate → CO2 + 2-Octaprenylphenol  (cytosol)
   Genes: mmp1288 and mmp1552

5. O-succinylbenzoate-CoA synthase (rxn02832_c0), EC 4.2.1.-, 4.2.1.113
   H2O + Succinylbenzoate ⇌ SHCHC  (cytosol)

6. rxn03397_c0, EC 2.1.1.-
   S-Adenosyl-L-methionine + 2-Octaprenyl-6-methoxy-1_4-benzoquinone → H + S-Adenosyl-homocysteine + 2-Octaprenyl-3-methyl-6-methoxy-1_4-benzoquinone  (cytosol)
   Genes: mmp0497

7. 2-Octaprenyl-3-methyl-6-methoxy-1,4-benzoquinone ,NADPH2:oxygen (rxn04139_c0), EC 1.14.13.-
   NADPH + O2 + 2-Octaprenyl-3-methyl-6-methoxy-1_4-benzoquinone → H2O + NADP + 2-Octaprenyl-3-methyl-5-hydroxy-6-methoxy-1_4-benzoquinone  (cytosol)
   Genes: mmp0388

8. 3-demethylubiquinone-9 3-o-methyltransferase (rxn11946_c0), EC 2.1.1.64
   S-Adenosyl-L-methionine + 2-Octaprenyl-3-methyl-5-hydroxy-6-methoxy-1_4-benzoquinone → S-Adenosyl-homocysteine + Ubiquinone-8  (cytosol)

9. 2-octaprenyl-6-hydroxyphenol methylase (rxn03395_c0), EC 2.1.1.64
   S-Adenosyl-L-methionine + 2-Octaprenyl-6-hydroxyphenol → H + S-Adenosyl-homocysteine + 2-Octaprenyl-6-methoxyphenol  (cytosol)

10. O-Succinylbenzoate:CoA ligase (AMP-forming) (rxn02831_c0), EC 6.2.1.26
   H + CoA + ATP + Succinylbenzoate ⇌ PPi + AMP + Succinylbenzoyl-CoA  (cytosol)

11. rxn05024 (rxn05024_c0), EC 4.1.3.36
   H + Succinylbenzoyl-CoA → H2O + 1_4-Dihydroxy-2-naphthoyl-CoA  (cytosol)

12. rxn05023 (rxn05023_c0), EC 3.1.2.-
   H2O + 1_4-Dihydroxy-2-naphthoyl-CoA → H + CoA + 1-4-Dihydroxy-2-naphthoate  (cytosol)

13. Chorismate hydroxymutase (rxn01258_c0), EC 5.4.4.2, 5.4.99.6
   Chorismate ⇌ Isochorismate  (cytosol)

14. 2-succinyl-5-enolpyruvyl-6-hydroxy-3-cyclohexene-1-carboxylate (rxn11702_c0), EC 2.2.1.9
   H + 2-Oxoglutarate + Isochorismate → CO2 + 2-Succinyl-5-enolpyruvyl-6-hydroxy-3-cyclohexene-1-carboxylate  (cytosol)

15. 2-succinyl-6-hydroxy-2,4-cyclohexadiene-1-carboxylate synthase (rxn11703_c0), EC 4.2.99.20
   2-Succinyl-5-enolpyruvyl-6-hydroxy-3-cyclohexene-1-carboxylate → Pyruvate + SHCHC  (cytosol)

Genes: mmp1072, mmp1216, mmp1527, mmp0543, mmp1288, mmp1552, mmp0388, mmp0497